One subsystem of blankName (saracardoso/Metabolic_Models), a genome-scale metabolic model of Homo sapiens: 572 reactions and 55 genes (part 1 of 4).

- 1'-OH-midazolam-glucuronide [extracellular] → 1'-OH-midazolam-glucuronide [cytosol]. uptake of 1-OH-midazolam-glucuronide into hepatocytes, no gene assigned. PMID 17498391. Closed in the default model.
- 2 CoA + 2 FAD + 2 H2O + 2 NAD+ + 3'-S-hydroxy-pravastatin-CoA → 2 acetyl-CoA + 2 FADH2 + 2 H+ + 2 NADH + O2 + 3'-S-hydroxy-pravastatin-tetranor-CoA in the mitochondria. beta oxidation of 3-S-hydroxy-pravastatin-CoA to tatranor-CoA derivative in hepatocytes, mitochondria (EC 1.3.99.-, 4.2.1.17, 1.1.1.211, 2.3.1.16), encoded by ACADVL or HADHA or HADHB. PMID 1680649.
- 3'-S-hydroxy-pravastatin-tetranor-CoA [mitochondria] ⇌ 3'-S-hydroxy-pravastatin-tetranor-CoA [cytosol]. 3HPVSTETCOAitm, no gene assigned.
- H2O + 3'-S-hydroxy-pravastatin-tetranor-CoA → CoA + H+ + 3'-S-hydroxy-pravastatin-tetranor in the cytosol. 3HPVSTEThc, no gene assigned.
- ATP [cytosol] + H2O [cytosol] + 3'-S-hydroxy-pravastatin-tetranor [cytosol] → ADP [cytosol] + H+ [cytosol] + Pi [cytosol] + 3'-S-hydroxy-pravastatin-tetranor [extracellular]. efflux of 3-S-hydroxy-pravastatin-tetranor into bile, encoded by ABCC2 or ABCB11 or ABCG2. PMID 16714062, 17177112. Closed in the default model.
- 3'-S-hydroxy-pravastatin-tetranor [cytosol] ⇌ 3'-S-hydroxy-pravastatin-tetranor [extracellular]. exit of 3-S-hydroxy-pravastatin-tetranor into hepatic vein, no gene assigned. PMID 1680649, 11192473, 9804052, 16714062, 18563955.
- SAM + 3-hydroxy-acetaminophen → H+ + SAH + 3-methoxy-acetaminophen in the cytosol. formation of 3-methoxy-acetaminophen in hepatocytes, no gene assigned. PMID 6705983, 3936286, 12418493. Closed in the default model.
- PAPS + SAH + 3-methoxy-acetaminophen → PAP + SAM + sulphate-conjugate-3-methoxy-acetaminophen in the cytosol. sulphation of 3-methoxy-acetaminophen in hepatocytes, no gene assigned. PMID 1026559, 11215692. Closed in the default model.
- ATP [cytosol] + H2O [cytosol] + sulphate-conjugate-3-methoxy-acetaminophen [cytosol] → ADP [cytosol] + H+ [cytosol] + Pi [cytosol] + sulphate-conjugate-3-methoxy-acetaminophen [extracellular]. efflux of sulphate-conjugate-3-methoxy-acetaminophen into hepatic vein, no gene assigned. PMID 1026559, 11215692. Closed in the default model.
- 3-methoxy-acetaminophen [cytosol] → 3-methoxy-acetaminophen [endoplasmic reticulum]. 3MEACMPitr, no gene assigned. Closed in the default model.
- SAH + UDP-glucuronate + 3-methoxy-acetaminophen → SAM + UDP + glucuronide-conjugate of 3-methoxy-acetaminophen in the endoplasmic reticulum. glucuronidation of 3-methoxy-acetaminophen in hepatocytes (EC 2.4.1.17), encoded by UGT1A6 or UGT1A9 or UGT1A1. PMID 1026559, 11215692. Closed in the default model.
- ATP [cytosol] + H2O [cytosol] + 3-hydroxy-acetaminophen [cytosol] → ADP [cytosol] + H+ [cytosol] + Pi [cytosol] + 3-hydroxy-acetaminophen [extracellular]. efflux of 3-OH-acetaminophen into hepatic vein, no gene assigned. PMID 1026559, 11215692. Closed in the default model.
- H+ + NADPH + O2 + 3-alpha-iso-pravastatin → H2O + NADP+ + 5,6-epoxy-3-alpha-iso-pravastatin in the endoplasmic reticulum. oxidation of 3-alpha-iso-pravastatin to 5,6-epoxy-3-alpha-iso-pravastatin in hepatocytes (EC 1.14.13.-), encoded by CYP3A4. PMID 9929499, 1680649, 9804052, 11192474. Closed in the default model.
- 5,6-epoxy-3-alpha-iso-pravastatin [endoplasmic reticulum] → 5,6-epoxy-3-alpha-iso-pravastatin [cytosol]. 56EPPVSitr, no gene assigned. Closed in the default model.
- ATP [cytosol] + H2O [cytosol] + 5,6-epoxy-3-alpha-iso-pravastatin [cytosol] → ADP [cytosol] + H+ [cytosol] + Pi [cytosol] + 5,6-epoxy-3-alpha-iso-pravastatin [extracellular]. efflux of 5,6-epoxy-3-alpha-iso-pravastatin into bile, encoded by ABCC2 or ABCB11 or ABCG2. PMID 16714062, 17177112. Closed in the default model.
- 5,6-epoxy-3-alpha-iso-pravastatin [cytosol] → 5,6-epoxy-3-alpha-iso-pravastatin [extracellular]. exit of 5,6-epoxy-3-alpha-iso-pravastatin into hepatic vein, no gene assigned. PMID 1680649, 11192473, 9804052, 16714062, 18563955. Closed in the default model.
- 5-hydroxy-fluvastatin-glucuronide [cytosol] → 5-hydroxy-fluvastatin-glucuronide [extracellular]. exit of 5-hydroxy-fluvastatin-glucuronide into hepatic vein for excretion in urine, no gene assigned. PMID 8104114, 11368292. Closed in the default model.
- H2O + 6'-beta-carboxy-simvastatin-lactone form → H+ + 6'-beta-carboxy-simvastatin-acid form in the cytosol. conversion of 6-beta-carboxy simvastatin lactone to acid form (EC 3.1.1.2), encoded by PON3. PMID 1976071, 9321523. Closed in the default model.
- ATP [cytosol] + H2O [cytosol] + 6'-beta-carboxy-simvastatin-acid form [cytosol] → ADP [cytosol] + H+ [cytosol] + Pi [cytosol] + 6'-beta-carboxy-simvastatin-acid form [extracellular]. efflux of 6-beta-carboxy-simvastatin-acid form into bile, no gene assigned. Closed in the default model.
- 6'-beta-hydroxy-lovastatin lactone form [extracellular] ⇌ 6'-beta-hydroxy-lovastatin lactone form [cytosol]. uptake of 6-beta-hydroxy-lovastatin by hepatocytes, no gene assigned. PMID 16714062, 19785645.
- H2O + 6'-beta-hydroxy-lovastatin lactone form → H+ + 6'-beta-hydroxy-lovastatin-acid form in the cytosol. conversion of lactone form of 6-beta-hydroxy-lovastatin to acid form (EC 3.1.1.2), encoded by PON3. PMID 7905377.
- 6'-beta-hydroxy-lovastatin-acid form → 3'-hydroxy-iso-delta-4',5'-hydroxy acid form of lovastatin in the cytosol. acid catalyzed rearrangement of 6-beta-hydroxy-lovastatin-acid form, no gene assigned. PMID 7905377.
- ATP [cytosol] + H2O [cytosol] + 3'-hydroxy-iso-delta-4',5'-hydroxy acid form of lovastatin [cytosol] → ADP [cytosol] + H+ [cytosol] + Pi [cytosol] + 3'-hydroxy-iso-delta-4',5'-hydroxy acid form of lovastatin [extracellular]. release of 3-hydroxy-iso-delta-4,5-hydroxy acid form of lovastatin into bile, encoded by ABCB1.
- H2O + 6'-beta-hydroxy-methyl-simvastatin-lactone form → H+ + 6'-beta-hydroxy-methyl-simvastatin-acid form in the cytosol. conversion of 6-beta-hydroxy-methyl simvastatin lactone to acid form (EC 3.1.1.2), encoded by PON3. PMID 1976071, 9321523. Closed in the default model.
- ATP [cytosol] + H2O [cytosol] + 6'-beta-hydroxy-methyl-simvastatin-acid form [cytosol] → ADP [cytosol] + H+ [cytosol] + Pi [cytosol] + 6'-beta-hydroxy-methyl-simvastatin-acid form [extracellular]. efflux of 6-beta-hydroxy-methyl-simvastatin-acid into bile, no gene assigned. Closed in the default model.
- 6'-exomethylene-lovastatin lactone form [extracellular] ⇌ 6'-exomethylene-lovastatin lactone form [cytosol]. uptake of 6-exomethylene-lovastatin by hepatocytes, no gene assigned. PMID 16714062, 19785645.
- H2O + 6'-exomethylene-lovastatin lactone form → H+ + 6'-exomethylene-lovastatin-acid form in the cytosol. conversion of lactone form of 6-exomethylene-lovastatin to acid form (EC 3.1.1.2), encoded by PON3. PMID 9929499, 15772423, 1929403.
- ATP [cytosol] + H2O [cytosol] + 6'-exomethylene-lovastatin-acid form [cytosol] → ADP [cytosol] + H+ [cytosol] + Pi [cytosol] + 6'-exomethylene-lovastatin-acid form [extracellular]. release of 6-exomethylene-lovastatin-acid form into bile, encoded by ABCB1.
- 6-hydroxy-fluvastatin-glucuronide [cytosol] → 6-hydroxy-fluvastatin-glucuronide [extracellular]. exit of 6-hydroxy-fluvastatin-glucuronide into hepatic vein for excretion in urine, no gene assigned. PMID 8104114, 11368292. Closed in the default model.
- ATP [cytosol] + H2O [cytosol] + 6-hydroxy-fluvastatin [cytosol] → ADP [cytosol] + H+ [cytosol] + Pi [cytosol] + 6-hydroxy-fluvastatin [extracellular]. efflux of 6-hydroxy-fluvastatin into bile for excretion into faeces, no gene assigned. Closed in the default model.
- H+ + NADPH + O2 + 3-alpha-iso-pravastatin → H2O + NADP+ + 7-hydroxy-3-alpha-iso-pravastatin in the endoplasmic reticulum. oxidation of 3-alpha-iso-pravastatin to 7-hydroxy-3-alpha-iso-pravastatin in hepatocytes (EC 1.14.13.-), encoded by CYP3A4. PMID 9929499, 1680649, 9804052, 11192474. Closed in the default model.
- 7-hydroxy-3-alpha-iso-pravastatin [endoplasmic reticulum] → 7-hydroxy-3-alpha-iso-pravastatin [cytosol]. 7HPVSitr, no gene assigned. Closed in the default model.
- ATP [cytosol] + H2O [cytosol] + 7-hydroxy-3-alpha-iso-pravastatin [cytosol] → ADP [cytosol] + H+ [cytosol] + Pi [cytosol] + 7-hydroxy-3-alpha-iso-pravastatin [extracellular]. efflux of 7-hydroxy-3-alpha-iso-pravastatin into bile, encoded by ABCC2 or ABCB11 or ABCG2. PMID 16714062, 17177112. Closed in the default model.
- 7-hydroxy-3-alpha-iso-pravastatin [cytosol] → 7-hydroxy-3-alpha-iso-pravastatin [extracellular]. exit of 7-hydroxy-3-alpha-iso-pravastatin into hepatic vein, no gene assigned. PMID 1680649, 11192473, 9804052, 16714062, 18563955. Closed in the default model.
- H+ [extracellular] + allopurinol [extracellular] → H+ [cytosol] + allopurinol [cytosol]. uptake of allopurinol by the enterocytes, encoded by SLC28A3. PMID 17655371. Closed in the default model.
- H2O + O2 + allopurinol → H2O2 + oxypurinol in the cytosol. oxidation of allopurinol to oxypurinol in hepatocytes (EC 1.17.3.2, 1.2.3.1), encoded by AOX1 or XDH. PMID 17655371.
- oxypurinol + udp-ribose → H+ + UDP + oxypurinol-1-riboside in the cytosol. conjugation of oxypurinol to oxypurinol-1-riboside, no gene assigned. PMID 17655371. Closed in the default model.
- oxypurinol-1-riboside [cytosol] → oxypurinol-1-riboside [extracellular]. release of oxypurinol-1-riboside into hepatic vein, no gene assigned. PMID 17655371. Closed in the default model.
- oxypurinol + udp-ribose → H+ + UDP + oxypurinol-7-riboside in the cytosol. conjugation of oxypurinol to oxypurinol-7-riboside, no gene assigned. PMID 17655371. Closed in the default model.
- oxypurinol-7-riboside [cytosol] → oxypurinol-7-riboside [extracellular]. release of oxypurinol-7-riboside into hepatic vein, no gene assigned. PMID 17655371. Closed in the default model.
- H+ [cytosol] + oxypurinol [cytosol] ⇌ H+ [extracellular] + oxypurinol [extracellular]. release of oxypurinol into portal blood, no gene assigned. PMID 17655371.
- oxypurinol [extracellular] → oxypurinol [cytosol]. uptake of oxypurinol by hepatocytes, encoded by SLC22A7. PMID 17655371. Closed in the default model.
- allopurinol [extracellular] ⇌ allopurinol [cytosol]. uptake of allopurinol by the hepatocytes, encoded by SLC22A7. PMID 17655371.
- Na+ [extracellular] + allopurinol [extracellular] → Na+ [cytosol] + allopurinol [cytosol]. uptake of allopurinol by the enterocytes, encoded by SLC28A2 or SLC28A1 or SLC28A3. PMID 14625347, 17722647. Closed in the default model.
- AM1Ac (cyclosporine) [cytosol] → AM1Ac (cyclosporine) [extracellular]. efflux of AM1Ac-cyclosporine into hepatic vein, no gene assigned. PMID 1788988, 8361996, 8595701, 3276417. Closed in the default model.
- ATP [cytosol] + H2O [cytosol] + AM1c-glucuronide (cyclosporine) [cytosol] → ADP [cytosol] + H+ [cytosol] + Pi [cytosol] + AM1c-glucuronide (cyclosporine) [extracellular]. efflux of AM1c-glucuronide into bile, no gene assigned. PMID 8361996, 8595701, 3276417, 1788988. Closed in the default model.
- S-carboxy ibuprofen glucuronide [cytosol] → S-carboxy ibuprofen glucuronide [extracellular]. release of S-carboxy ibuprofen glucuronide into hepatic vein, no gene assigned. PMID 9515184. Closed in the default model.
- H+ + H2O + SAH + cerivastatin-M31 → SAM + cerivastatin-M23 in the cytosol. de-lactonization of cerivastatin-M31 to cerivastatin-M23 in hepatocytes, no gene assigned. PMID 9172950, 11950779, 15801541. Closed in the default model.
- ATP [cytosol] + H2O [cytosol] + cerivastatin-M23 [cytosol] → ADP [cytosol] + H+ [cytosol] + Pi [cytosol] + cerivastatin-M23 [extracellular]. efflux of cerivastatin-M23 into bile, encoded by ABCG2. Closed in the default model.
- cerivastatin-M23 [cytosol] → cerivastatin-M23 [extracellular]. exit of cerivastatin-M23 into hepatic vein, no gene assigned. PMID 10976657. Closed in the default model.
- deoxy-fluvastatin-dinor [cytosol] → deoxy-fluvastatin-dinor [extracellular]. exit of deoxy-fluvastatin-dinor into hepatic vein for excretion in urine, no gene assigned. PMID 8104114, 11368292. Closed in the default model.
- ATP [cytosol] + H2O [cytosol] + N-desisopropyl-fluvastatin [cytosol] → ADP [cytosol] + H+ [cytosol] + Pi [cytosol] + N-desisopropyl-fluvastatin [extracellular]. efflux of N-desisopropyl-fluvastatin into bile for excretion into faeces, no gene assigned. Closed in the default model.
- ATP [cytosol] + H2O [cytosol] + 31-O-Desmethyl,19-Hydroxy,37, 39-Epoxy-tacrolimus [cytosol] → ADP [cytosol] + H+ [cytosol] + Pi [cytosol] + 31-O-Desmethyl,19-Hydroxy,37, 39-Epoxy-tacrolimus [extracellular]. efflux of 31-O-Desmethyl,19-Hydroxy,37, 39-Epoxy-tacrolimus into bile, no gene assigned. PMID 10348790, 17965516, 12190331, 7534100. Closed in the default model.
- 31-O-Desmethyl,19-Hydroxy,37, 39-Epoxy-tacrolimus [cytosol] → 31-O-Desmethyl,19-Hydroxy,37, 39-Epoxy-tacrolimus [extracellular]. exit of 31-O-Desmethyl,19-Hydroxy,37, 39-Epoxy-tacrolimus into hepatic vein, no gene assigned. PMID 10348790, 17965516, 12190331, 7534100. Closed in the default model.
- des-isopropyl-dihydro-fluvastatin-tetranor-glucuronide [cytosol] → des-isopropyl-dihydro-fluvastatin-tetranor-glucuronide [extracellular]. exit of des-isopropyl-dihydro-fluvastatin-tetranor-glucuronide into hepatic vein for excretion in urine, no gene assigned. PMID 8104114, 11368292. Closed in the default model.
- des-isopropyl-dihydro-fluvastatin-tetranor [cytosol] → des-isopropyl-dihydro-fluvastatin-tetranor [extracellular]. exit of des-isopropyl-dihydro-fluvastatin-tetranor into hepatic vein for excretion in urine, no gene assigned. PMID 8104114, 11368292. Closed in the default model.
- ATP [cytosol] + H2O [cytosol] + glucuronide-conjugate of 3-methoxy-acetaminophen [cytosol] → ADP [cytosol] + H+ [cytosol] + Pi [cytosol] + glucuronide-conjugate of 3-methoxy-acetaminophen [extracellular]. efflux of glucuronide-conjugate of 3-methoxy-acetaminophen into hepatic vein, no gene assigned. PMID 1026559, 11215692. Closed in the default model.
- ATP [cytosol] + H2O [cytosol] + glucuronide-thiomethyl-acetaminophen conjugate [cytosol] → ADP [cytosol] + H+ [cytosol] + Pi [cytosol] + glucuronide-thiomethyl-acetaminophen conjugate [extracellular]. efflux of glucuronide-thiomethyl-acetaminophen conjugate into hepatic vein, no gene assigned. PMID 1026559, 11215692. Closed in the default model.
- urate [cytosol] + ibuprofen-R [extracellular] ⇌ urate [extracellular] + ibuprofen-R [cytosol]. uptake of ibuprofen-R into hepatocytes, no gene assigned. PMID 9918568, 21389119, 10462545, 18309312, 12883891.
- ATP + CoA + ibuprofen-R → AMP + PPi + ibuprofen-CoA-R form in the cytosol. thioesterification of ibuprofen_R in hepatocytes (EC 6.2.1.3), encoded by ACSL1. PMID 10725307, 1859831, 8381432, 18988084.
- ibuprofen-CoA-R form ⇌ ibuprofen-CoA-S form in the cytosol. chiral conversion of R to S form of iburpofen in hepatocytes (EC 5.1.99.4), encoded by AMACR. PMID 8381432, 19949916.
- H2O + ibuprofen-CoA-S form → CoA + H+ + ibuprofen-S in the cytosol. hydrolysis of ibuprofen-CoA in hepatocytes (EC 3.1.2.2, 3.1.2.27, 3.1.2.-), encoded by ACOT8 or ACOT2 or ACOT11 or ACOT4. PMID 9299485. Closed in the default model.
- ATP [cytosol] + H2O [cytosol] + ibuprofen-S [cytosol] → ADP [cytosol] + H+ [cytosol] + Pi [cytosol] + ibuprofen-S [extracellular]. biliary excretion of ibuprofen from hepatocytes, no gene assigned. PMID 20032540. Closed in the default model.
- urate [cytosol] + ibuprofen-S [extracellular] → urate [extracellular] + ibuprofen-S [cytosol]. uptake of ibuprofen-S into hepatocytes, no gene assigned. PMID 9918568, 21389119, 10462545, 18309312, 12883891. Closed in the default model.
- ibuprofen-S [cytosol] → ibuprofen-S [endoplasmic reticulum]. IBUP_Sitr, no gene assigned. Closed in the default model.
- UDP-glucuronate + ibuprofen-S → UDP + ibuprofen acyl glucuronide in the endoplasmic reticulum. glucuronidation of ibuprofen in hepatocytes (EC 2.4.1.17), encoded by UGT2B7 or UGT1A9 or UGT1A3. PMID 21862693, 11154740, 10836148, 20926620. Closed in the default model.
- ibuprofen acyl glucuronide [endoplasmic reticulum] → ibuprofen acyl glucuronide [cytosol]. IBUPGLUCitr, no gene assigned. Closed in the default model.
- ATP [cytosol] + H2O [cytosol] + ibuprofen acyl glucuronide [cytosol] → ADP [cytosol] + H+ [cytosol] + Pi [cytosol] + ibuprofen acyl glucuronide [extracellular]. release of iboprofen acyl glucuronides into the portal blood, no gene assigned. PMID 19889793. Closed in the default model.
- ibuprofen acyl glucuronide [extracellular] → ibuprofen acyl glucuronide [cytosol]. uptake of ibuprofen acyl glucuronide into hepatocytes, no gene assigned. Closed in the default model.
- H+ + NADPH + O2 + ibuprofen-S → H2O + NADP+ + 1-hydroxy S-ibuprofen in the endoplasmic reticulum. oxidation of S-ibuprofen to 1-hydroxy ibuprofen (EC 1.14.13.-), encoded by CYP2C9. PMID 12296989. Closed in the default model.
- UDP-glucuronate + 1-hydroxy S-ibuprofen → UDP + 1-hydroxy S-ibuprofen-glucuronide in the endoplasmic reticulum. glucuronidation of 1-hydroxy ibuprofen (EC 2.4.1.17), encoded by UGT2B7 or UGT1A9 or UGT1A3. PMID 9515184. Closed in the default model.
- 1-hydroxy S-ibuprofen-glucuronide [endoplasmic reticulum] → 1-hydroxy S-ibuprofen-glucuronide [cytosol]. 1HIBUPGLUitr, no gene assigned. Closed in the default model.
- 1-hydroxy S-ibuprofen-glucuronide [cytosol] → 1-hydroxy S-ibuprofen-glucuronide [extracellular]. release of 1-hydroxy S-ibuprofen-glucuronide into hepatic vein, no gene assigned. PMID 9515184. Closed in the default model.
- 1-hydroxy S-ibuprofen [endoplasmic reticulum] → 1-hydroxy S-ibuprofen [cytosol]. 1HIBUP_Sitr, no gene assigned. Closed in the default model.
- 1-hydroxy S-ibuprofen [cytosol] → 1-hydroxy S-ibuprofen [extracellular]. release of 1-hydroxy-ibuprofen into hepatic vein, no gene assigned. PMID 9515184. Closed in the default model.
- H+ + NADPH + O2 + ibuprofen-S → H2O + NADP+ + 2-hydroxy-S-ibuprofen in the endoplasmic reticulum. oxidation of S-ibuprofen to 2-hydroxy-ibuprofen in heaptocytes (EC 1.14.13.-, 1.14.14.1), encoded by CYP2C9 or CYP2C8 or CYP3A4 or CYP2C19. PMID 9296349, 12296989, 18787056. Closed in the default model.
- UDP-glucuronate + 2-hydroxy-S-ibuprofen → UDP + 2-hydroxy S-ibuprofen-glucuronide in the endoplasmic reticulum. glucuronidation of S-2-hydroxy ibuprofen (EC 2.4.1.17), encoded by UGT2B7 or UGT1A9 or UGT1A3. PMID 9515184. Closed in the default model.
- 2-hydroxy S-ibuprofen-glucuronide [endoplasmic reticulum] → 2-hydroxy S-ibuprofen-glucuronide [cytosol]. 2HIBUPGLUC_Sitr, no gene assigned. Closed in the default model.
- 2-hydroxy S-ibuprofen-glucuronide [cytosol] → 2-hydroxy S-ibuprofen-glucuronide [extracellular]. release of 2-hydroxy S-ibuprofen-glucuronide into hepatic vein, no gene assigned. PMID 9515184. Closed in the default model.
- 2-hydroxy-S-ibuprofen [endoplasmic reticulum] → 2-hydroxy-S-ibuprofen [cytosol]. 2HIBUP_Sitr, no gene assigned. Closed in the default model.
- 2-hydroxy-S-ibuprofen [cytosol] → 2-hydroxy-S-ibuprofen [extracellular]. release of S-2-hydroxy-ibuprofen into hepatic vein, no gene assigned. PMID 9515184. Closed in the default model.
- H+ + NADPH + O2 + ibuprofen-S → H2O + NADP+ + 3-hydroxy S-ibuprofen in the endoplasmic reticulum. oxidation of S-ibuprofen to 3-hydroxy-ibuprofen in heaptocytes (EC 1.14.13.-, 1.14.14.1), encoded by CYP2C9 or CYP2C8 or CYP3A4 or CYP2C19. PMID 9296349, 18787056. Closed in the default model.
- UDP-glucuronate + 3-hydroxy S-ibuprofen → UDP + 3-hydroxy S-ibuprofen-glucuronide in the endoplasmic reticulum. glucuronidation of S-3-hydroxy ibuprofen (EC 2.4.1.17), encoded by UGT2B7 or UGT1A9 or UGT1A3. PMID 9515184. Closed in the default model.
- 3-hydroxy S-ibuprofen-glucuronide [endoplasmic reticulum] → 3-hydroxy S-ibuprofen-glucuronide [cytosol]. 3HIBUPGLUC_Sitr, no gene assigned. Closed in the default model.
- 3-hydroxy S-ibuprofen-glucuronide [cytosol] → 3-hydroxy S-ibuprofen-glucuronide [extracellular]. release of 3-hydroxy S-ibuprofen-glucuronide into hepatic vein, no gene assigned. PMID 9515184. Closed in the default model.
- 3-hydroxy S-ibuprofen [endoplasmic reticulum] → 3-hydroxy S-ibuprofen [cytosol]. 3HIBUP_Sitr, no gene assigned. Closed in the default model.
- 3-hydroxy S-ibuprofen [cytosol] → 3-hydroxy S-ibuprofen [extracellular]. release of S-3-hydroxy-ibuprofen into hepatic vein, no gene assigned. PMID 9515184. Closed in the default model.
- O2 + 3-hydroxy S-ibuprofen → H+ + H2O + S-carboxy ibuprofen in the cytosol. oxidation of S-3-hydroxy ibuprofen to S-carboxy ibuprofen (EC 1.14.13.-), encoded by CYP2C9. PMID 9515184, 12296989, 9296349. Closed in the default model.
- S-carboxy ibuprofen [cytosol] → S-carboxy ibuprofen [extracellular]. release of S-carboxy ibuprofen into hepatic vein, no gene assigned. PMID 9515184. Closed in the default model.
- S-carboxy ibuprofen [cytosol] → S-carboxy ibuprofen [endoplasmic reticulum]. CARIBUP_Sitr, no gene assigned. Closed in the default model.
- UDP-glucuronate + S-carboxy ibuprofen → UDP + S-carboxy ibuprofen glucuronide in the endoplasmic reticulum. glucuronidation of S-carboxy ibuprofen (EC 2.4.1.17), encoded by UGT2B7 or UGT1A9 or UGT1A3. PMID 9515184. Closed in the default model.
- ibuprofen-S [extracellular] → ibuprofen-S [cytosol]. passive diffusion of ibuprofen_S, no gene assigned. PMID 20726987. Closed in the default model.
- taurine + ibuprofen-CoA-S form → CoA + H+ + taurine conjugate of S-ibuprofen in the cytosol. taurine conjugation of S-ibuprofen, no gene assigned.
- taurine conjugate of S-ibuprofen [cytosol] ⇌ taurine conjugate of S-ibuprofen [extracellular]. release of taurine conjugate of S-ibuprofen into hepatic vein, no gene assigned. PMID 9515184.
- ibuprofen-R [extracellular] ⇌ ibuprofen-R [cytosol]. passive diffusion of ibuprofen_R, no gene assigned. PMID 20726987.
- ibuprofen-R [cytosol] → ibuprofen-R [endoplasmic reticulum]. IBUP_Ritr, no gene assigned. Closed in the default model.
- H+ + NADPH + O2 + ibuprofen-R → H2O + NADP+ + 2-hydroxy-R-ibuprofen in the endoplasmic reticulum. oxidation of R-ibuprofen to 2-hydroxy-ibuprofen in heaptocytes (EC 1.14.13.-, 1.14.14.1), encoded by CYP2C9 or CYP2C8 or CYP3A4 or CYP2C19. PMID 9296349, 18787056. Closed in the default model.
- 2-hydroxy-R-ibuprofen [endoplasmic reticulum] → 2-hydroxy-R-ibuprofen [cytosol]. 2HIBUP_Ritr, no gene assigned. Closed in the default model.
- 2-hydroxy-R-ibuprofen [cytosol] → 2-hydroxy-R-ibuprofen [extracellular]. release of R-2-hydroxy-ibuprofen into hepatic vein, no gene assigned. PMID 9515184. Closed in the default model.
- H+ + NADPH + O2 + ibuprofen-R → H2O + NADP+ + 3-hydroxy R-ibuprofen in the endoplasmic reticulum. oxidation of R-ibuprofen to 3-hydroxy-ibuprofen in heaptocytes (EC 1.14.13.-, 1.14.14.1), encoded by CYP2C9 or CYP2C8 or CYP3A4 or CYP2C19. PMID 9296349, 18787056. Closed in the default model.
- 3-hydroxy R-ibuprofen [endoplasmic reticulum] → 3-hydroxy R-ibuprofen [cytosol]. 3HIBUP_Ritr, no gene assigned. Closed in the default model.
- 3-hydroxy R-ibuprofen [cytosol] → 3-hydroxy R-ibuprofen [extracellular]. release of R-3-hydroxy-ibuprofen into hepatic vein, no gene assigned. PMID 9515184. Closed in the default model.
- O2 + 3-hydroxy R-ibuprofen → H+ + H2O + R-carboxy ibuprofen in the cytosol. oxidation of R-3-hydroxy ibuprofen to R-carboxy ibuprofen (EC 1.14.13.-), encoded by CYP2C9. PMID 9515184, 12296989, 9296349. Closed in the default model.
- R-carboxy ibuprofen [cytosol] → R-carboxy ibuprofen [extracellular]. release of R-carboxy ibuprofen into hepatic vein, no gene assigned. PMID 9515184. Closed in the default model.
- Losartan-E3174/ losartan-M6 [extracellular] → Losartan-E3174/ losartan-M6 [cytosol]. uptake of Losartan-E3174 into hepatocytes via diffusion, no gene assigned. PMID 16029066. Closed in the default model.
- Losartan-N1-glucuronide [cytosol] → Losartan-N1-glucuronide [extracellular]. efflux of Losartan-N1-glucuronide into hepatic vein, no gene assigned. PMID 9918907, 16029066, 9518174, 1352222. Closed in the default model.
- Losartan-M1 [cytosol] → Losartan-M1 [extracellular]. efflux of Losartan-M1 into hepatic vein, no gene assigned. PMID 9918907, 16029066, 9518174, 1352222. Closed in the default model.
- Losartan-M2 [cytosol] → Losartan-M2 [extracellular]. efflux of Losartan-M2 into hepatic vein, no gene assigned. PMID 9918907, 16029066, 9518174, 1352222. Closed in the default model.
- Losartan-M4 (glucuronide derivative) [cytosol] → Losartan-M4 (glucuronide derivative) [extracellular]. efflux of Losartan-M4 (glucuronide derivative) into hepatic vein, no gene assigned. PMID 9918907, 16029066, 9518174, 1352222. Closed in the default model.
- Losartan-M5 [cytosol] → Losartan-M5 [extracellular]. efflux of Losartan-M5 into hepatic vein, no gene assigned. PMID 9918907, 16029066, 9518174, 1352222. Closed in the default model.
- Losartan-N2-glucuronide / Losartan-M7 [extracellular] → Losartan-N2-glucuronide / Losartan-M7 [cytosol]. uptake of Losartan-N2-glucuronide / Losartan-M7 into hepatocytes via diffusion, no gene assigned. PMID 16029066. Closed in the default model.
- ATP [cytosol] + H2O [cytosol] + N-desmethyl-rosuvastatin [cytosol] → ADP [cytosol] + H+ [cytosol] + Pi [cytosol] + N-desmethyl-rosuvastatin [extracellular]. efflux of N-desmethyl-rosuvastatin into bile, encoded by ABCG2. Closed in the default model.
- NADP+ + nifedipine → H+ + NADPH + Nitropyridine metabolite of nifedipine in the cytosol. oxidation of nifepine to nitropyridine metabolite in hepatocytes, no gene assigned. PMID 3203042, 12814972, 3609112. MetaNetX MNXR159779. Closed in the default model.
- Nitropyridine metabolite of nifedipine [cytosol] → Nitropyridine metabolite of nifedipine [extracellular]. exit of nitropyridine metabolite of nifedipine into portal vein, no gene assigned. PMID 3203042. Closed in the default model.
- Nitropyridine metabolite of nifedipine [cytosol] → Nitropyridine metabolite of nifedipine [endoplasmic reticulum]. NFDNPYitr, no gene assigned. Closed in the default model.
- SAH + Nitropyridine metabolite of nifedipine → SAM + acid metabolite of nifedipine in the endoplasmic reticulum. demethylation of nitropyridine metabolite of nifedipine in hepatocytes, no gene assigned. PMID 3203042, 12814972, 3609112. Closed in the default model.
- H+ + NADPH + O2 + acid metabolite of nifedipine → H2O + NADP+ + hydroxy metabolite of nifedipine in the endoplasmic reticulum. oxidation of acid metabolite of nifedipine in hepatocytes (EC 1.14.13.-, 1.14.14.1), encoded by CYP3A5 or CYP3A4. PMID 3203042, 12814972, 3609112. Closed in the default model.
- hydroxy metabolite of nifedipine [endoplasmic reticulum] → hydroxy metabolite of nifedipine [cytosol]. NFDOHitr, no gene assigned. Closed in the default model.
- H+ + hydroxy metabolite of nifedipine → H2O + lactone form of nifedipine in the cytosol. lactonization of hydroxy metabolite of nifedipine in hepatocytes, no gene assigned. PMID 3203042, 12814972, 3609112. Closed in the default model.
- lactone form of nifedipine [cytosol] → lactone form of nifedipine [extracellular]. exit of lactone form of nifedipine into portal vein, no gene assigned. PMID 3203042. Closed in the default model.
- hydroxy metabolite of nifedipine [cytosol] → hydroxy metabolite of nifedipine [extracellular]. exit of hydroxy metabolite of nifedipine into portal vein, no gene assigned. PMID 3203042. Closed in the default model.
- acid metabolite of nifedipine [endoplasmic reticulum] → acid metabolite of nifedipine [cytosol]. NFDACitr, no gene assigned. Closed in the default model.
- acid metabolite of nifedipine [cytosol] → acid metabolite of nifedipine [extracellular]. exit of acid metabolite of nifedipine into portal vein, no gene assigned. PMID 3203042. Closed in the default model.
- ATP [cytosol] + H2O [cytosol] + pitavastatin-M3 [cytosol] → ADP [cytosol] + H+ [cytosol] + Pi [cytosol] + pitavastatin-M3 [extracellular]. efflux of pitavastatin-M3 into bile, encoded by ABCG2. Closed in the default model.
- ATP [cytosol] + H2O [cytosol] + rosuvastatin-5S-lactone [cytosol] → ADP [cytosol] + H+ [cytosol] + Pi [cytosol] + rosuvastatin-5S-lactone [extracellular]. efflux of rosuvastatin-5S-lactone into bile, encoded by ABCG2. Closed in the default model.
- 2 H2O + rosuvastatin-5S-lactone → 2 H+ + rosuvastatin in the cytosol. conversion of lactone to open acid form of rosuvastatin (EC 3.1.1.81), encoded by PON3. PMID 14693307, 11256847, 22108655, 11950779, 15801541. Closed in the default model.
- ATP [cytosol] + H2O [cytosol] + rosuvastatin [cytosol] → ADP [cytosol] + H+ [cytosol] + Pi [cytosol] + rosuvastatin [extracellular]. efflux of rosuvastatin by BCRP from the enterocytes into lumen, encoded by ABCG2. Closed in the default model.
- HCO3- [cytosol] + rosuvastatin [extracellular] → HCO3- [extracellular] + rosuvastatin [cytosol]. uptake of rosuvastatin by enterocytes, encoded by SLCO1A2 or SLCO2B1. Closed in the default model.
- rosuvastatin [cytosol] → rosuvastatin [extracellular]. exit of rosuvastatin into hepatic vein, no gene assigned. PMID 11256847, 14693307. Closed in the default model.
- rosuvastatin [cytosol] → rosuvastatin [endoplasmic reticulum]. RSVitr, no gene assigned. Closed in the default model.
- H+ + NADPH + O2 + 2 SAH + rosuvastatin → H2O2 + NADP+ + 2 SAM + N-desmethyl-rosuvastatin in the endoplasmic reticulum. demethylation of rosuvastatin in hepatocytes (EC 1.14.13.-), encoded by CYP2C9 or CYP2C19. PMID 14693307, 11256847, 22108655. Closed in the default model.
- 2 UDP-glucuronate + rosuvastatin → 2 UDP + rosuvastatin-glucuronide in the endoplasmic reticulum. glucuronidation of rosuvastatin in hepatocytes, no gene assigned. PMID 14693307, 11256847, 22108655. Closed in the default model.
- rosuvastatin-glucuronide → 2 glucuronate + rosuvastatin-5S-lactone in the endoplasmic reticulum. spontaneous conversion to rosuvastatin-5S-lactone in hepatocytes, no gene assigned. PMID 14693307, 11256847, 22108655, 11950779, 15801541. Closed in the default model.
- 2 H2O + rosuvastatin-glucuronide → 2 glucuronate + 2 H+ + rosuvastatin in the endoplasmic reticulum. beta-glucuronidase of rosuvastatin-glucuronide in hepatocytes, no gene assigned. PMID 14693307, 11256847, 22108655, 11950779, 15801541. Closed in the default model.
- ATP [cytosol] + H2O [cytosol] + thiomethyl-sulphoxide-acetaminophen-glucuronide [cytosol] → ADP [cytosol] + H+ [cytosol] + Pi [cytosol] + thiomethyl-sulphoxide-acetaminophen-glucuronide [extracellular]. efflux of thiomethyl-sulphoxide-acetaminophen-glucuronide into hepatic vein, no gene assigned. PMID 1026559, 11215692. Closed in the default model.
- 3'-S-hydroxy-pravastatin-CoA [mitochondria] ⇌ 3'-S-hydroxy-pravastatin-CoA [cytosol]. 3HPVSCOAitm, no gene assigned.
- 3'-S-hydroxy-pravastatin-CoA [cytosol] → 3'-S-hydroxy-pravastatin-CoA [peroxisome]. 3HPVSCOAitx, no gene assigned. Closed in the default model.
- 2 CoA + 2 H2O + 2 NAD+ + O2 + 3'-S-hydroxy-pravastatin-CoA → 2 acetyl-CoA + 2 H+ + 2 H2O2 + 2 NADH + 3'-S-hydroxy-pravastatin-tetranor-CoA in the peroxisome. beta oxidation of 3-S-hydroxy-pravastatin-CoA to tetranor-CoA in hepatocytes, peroxisomes (EC 1.3.3.6, 4.2.1.17, 1.1.1.35, 2.3.1.16), encoded by ACAA1 or EHHADH or HSD17B4 or ACOX1. PMID 1680649. Closed in the default model.
- 3'-S-hydroxy-pravastatin-tetranor-CoA [peroxisome] → 3'-S-hydroxy-pravastatin-tetranor-CoA [cytosol]. 3HPVSTETCOAitx, no gene assigned. Closed in the default model.
- 3-alpha-iso-pravastatin [endoplasmic reticulum] → 3-alpha-iso-pravastatin [cytosol]. 3ISPVSitr, no gene assigned. Closed in the default model.
- ATP [cytosol] + H2O [cytosol] + 3-alpha-iso-pravastatin [cytosol] → ADP [cytosol] + H+ [cytosol] + Pi [cytosol] + 3-alpha-iso-pravastatin [extracellular]. efflux of 3-alpha-iso-pravastatin into bile, encoded by ABCC2 or ABCB11 or ABCG2. PMID 16714062, 17177112. Closed in the default model.
- HCO3- [cytosol] + 3-alpha-iso-pravastatin [extracellular] → HCO3- [extracellular] + 3-alpha-iso-pravastatin [cytosol]. uptake of 3-alpha-iso-pravastatin by hepatocytes, encoded by SLCO1B1 or SLCO2B1. PMID 17177112. Closed in the default model.
- 3-alpha-iso-pravastatin [cytosol] → 3-alpha-iso-pravastatin [extracellular]. 3-alpha-iso-pravastatin exit into portal blood, no gene assigned. PMID 11192473. Closed in the default model.
- 3-hydroxy-acetaminophen [cytosol] → 3-hydroxy-acetaminophen [endoplasmic reticulum]. 3OHACMPitr, no gene assigned. Closed in the default model.
- 5-hydroxy-fluvastatin-glucuronide [cytosol] → 5-hydroxy-fluvastatin-glucuronide [endoplasmic reticulum]. 5OHFVSGLUitr, no gene assigned. Closed in the default model.
- 6'-beta-carboxy-simvastatin-lactone form [cytosol] → 6'-beta-carboxy-simvastatin-lactone form [endoplasmic reticulum]. 6CSMVitr, no gene assigned. Closed in the default model.

Subsystem: Drug metabolism